blankName (QuantitativeBiology/ai-hackathon-humangem): Vitamin B6 metabolism
Organism: Homo sapiens
11 reactions and 7 genes.

- H2O + pyridoxal-phosphate -> Pi + pyridoxal in the cytosol. pyridoxal-5'-phosphate phosphohydrolase (EC 3.1.3.74), encoded by SH3BP1 or PHOSPHO2 or KLHL23 or PDXP. PMID 1322411, 14522954. Rhea 20533; KEGG R00173; MetaNetX MNXR103368.
- ATP + pyridoxal -> ADP + H+ + pyridoxal-phosphate in the cytosol. ATP:pyridoxal 5'-phosphotransferase (EC 2.7.1.35), encoded by PDXK. PMID 6088736. Rhea 10224; KEGG R00174; MetaNetX MNXR103361.
- H2O2 + pyridoxal <-> O2 + pyridoxine in the cytosol. pyridoxine:oxygen oxidoreductase (deaminating) (EC 1.1.3.12, 1.4.3.5), encoded by PNPO. PMID 6088736, 9601034. Rhea 15036, 15033; KEGG R01711; MetaNetX MNXR103363.
- ATP + pyridoxine -> ADP + H+ + pyridoxine-phosphate in the cytosol. ATP:pyridoxine 5'-phosphotransferase (EC 2.7.1.35), encoded by PDXK. PMID 6088736. Rhea 25108; KEGG R01909; MetaNetX MNXR103362.
- O2 + pyridoxine-phosphate -> H2O2 + pyridoxal-phosphate in the cytosol. pyridoxine 5'-phosphate:oxygen oxidoreductase (EC 1.4.3.5), encoded by PNPO. PMID 6088736, 9601034. Rhea 15149; KEGG R00278; MetaNetX MNXR102438.
- H2O + pyridoxine-phosphate -> Pi + pyridoxine in the cytosol. pyridoxine-5'-phosphate phosphohydrolase (EC 3.1.3.74), encoded by PHOSPHO2 or PDXP. Rhea 25112; KEGG R01911; MetaNetX MNXR102440.
- H2O + O2 + pyridoxal -> 4-pyridoxate + H2O2 in the cytosol. pyridoxal:oxygen 4-oxidoreductase (EC 1.2.3.1), encoded by AOX1. Rhea 23724; KEGG R01709; MetaNetX MNXR103360, MNXR107137.
- ATP + pyridoxamine -> ADP + H+ + pyridoxamine-phosphate in the cytosol. ATP:pyridoxal 5'-phosphotransferase (EC 2.7.1.35), encoded by PDXK. PMID 6088736. Rhea 25104; KEGG R02493; MetaNetX MNXR103357.
- H2O + O2 + pyridoxamine-phosphate -> H+ + H2O2 + NH3 + pyridoxal-phosphate in the cytosol. pyridoxamine-5'-phosphate:oxygen oxidoreductase (deaminating) (EC 1.4.3.5), encoded by PNPO. PMID 6088736, 9601034. Rhea 15817; KEGG R00277; MetaNetX MNXR103355.
- H2O + pyridoxamine-phosphate -> Pi + pyridoxamine in the cytosol. pyridoxamine-5'-phosphate phosphohydrolase (EC 3.1.3.74), encoded by PHOSPHO2 or PDXP. Rhea 25135; KEGG R02494; MetaNetX MNXR100763.
- H2O + O2 + pyridoxamine -> H+ + H2O2 + NH3 + pyridoxal in the cytosol. pyridoxamine:oxygen oxidoreductase (deaminating) (EC 1.4.3.5), encoded by PNPO. PMID 6088736, 9601034. Rhea 30775; KEGG R01710; MetaNetX MNXR103367.

Genes: SH3BP1, PHOSPHO2, KLHL23, PDXP, PDXK, PNPO, AOX1